Cardiolipin Biosynthesis CL(i-13:0/a-13:0/i-17:0/i-14:0)[rac] (SMP0589649)

Organism: Rattus norvegicus
Category: Metabolite Pathway / Metabolic
Propagated by homology from SMP0357688

Description:
Cardiolipin (CL) is an important component of the inner mitochondrial membrane where it constitutes about 20% of the total lipid composition. It is essential for the optimal function of numerous enzymes that are involved in mitochondrial energy metabolism (Wikipedia). Cardiolipin biosynthesis occurs mainly in the mitochondria, but there also exists an alternative synthesis route for CDP-diacylglycerol that takes place in the endoplasmic reticulum. This second route may supplement this pathway. All membrane-localized enzymes are coloured dark green in the image. First, dihydroxyacetone phosphate (or glycerone phosphate) from glycolysis is used by the cytosolic enzyme glycerol-3-phosphate dehydrogenase [NAD(+)] to synthesize sn-glycerol 3-phosphate. Second, the mitochondrial outer membrane enzyme glycerol-3-phosphate acyltransferase esterifies an acyl-group to the sn-1 position of sn-glycerol 3-phosphate to form 1-acyl-sn-glycerol 3-phosphate (lysophosphatidic acid or LPA). Third, the enzyme 1-acyl-sn-glycerol-3-phosphate acyltransferase converts LPA into phosphatidic acid (PA or 1,2-diacyl-sn-glycerol 3-phosphate) by esterifying an acyl-group to the sn-2 position of the glycerol backbone. PA is then transferred to the inner mitochondrial membrane to continue cardiolipin synthesis. Fourth, magnesium-dependent phosphatidate cytidylyltransferase catalyzes the conversion of PA into CDP-diacylglycerol. Fifth, CDP-diacylglycerol--glycerol-3-phosphate 3-phosphatidyltransferase synthesizes phosphatidylglycerophosphate (PGP). Sixth, phosphatidylglycerophosphatase and protein-tyrosine phosphatase dephosphorylates PGP to form phosphatidylglycerol (PG). Last, cardiolipin synthase catalyzes the synthesis of cardiolipin by transferring a phosphatidyl group from a second CDP-diacylglycerol to PG. It requires a divalent metal cation cofactor.

References:
PMID 15057822, PMID 22673903, PMID 15489334, PMID 15632090